Generated by homology with MetaCyc database (JunGeng/Microbiota-D3): reductive TCA cycle I
Organism: Streptococcus salivarius
3 reactions and 2 genes.

reaction | equation | compartment | EC | gene rule | PMID
ACONITATEDEHYDR-RXN: citrate hydro-lyase;citrate dehydratase;citrate hydro-lyase (cis-aconitate-forming);aconitase;aconitate hydratase;Cytoplasmic aconitate hydratase | citrate ⇌ cis-aconitate + H2O | system | - | WP_038675738.1 | -
ACONITATEHYDR-RXN: D-threo-isocitrate hydro-lyase (cis-aconitate-forming);aconitate hydratase;aconitase | cis-aconitate + H2O ⇌ D-threo-isocitrate | system | - | WP_038675738.1 | -
PEPCARBOX-RXN: phosphoenolpyruvate carboxylase | hydrogencarbonate + phosphoenolpyruvate → oxaloacetate + phosphate | system | 4.1.1.31 | WP_038675726.1 | -

Genes: WP_038675738.1, WP_038675726.1